SRR9275144.asm1 (Gibbons-Lab/2021_microbiome_course_data): Amino acid metabolism: Valine, Leucine and Isoleucine biosynthesis
Organism: an organism or community that the file does not name
3 reactions and 2 genes.
The model file names no subsystems; reactions are grouped by the subsystem or pathway that their identifiers have in BiGG, VMH, KEGG or MetaCyc, so a group may be only a fragment of its pathway.

1. Acetolactate synthase (step 2) (ACLSb)
   2-(alpha-Hydroxyethyl)thiamine diphosphate + Pyruvate → (S)-2-Acetolactate + Thiamine diphosphate  (cytosol)
   Genes: k141_107_93

2. Ketol-acid reductoisomerase (KARI_1)
   (S)-2-Aceto-2-hydroxybutanoate → (R)-3-Hydroxy-3-methyl-2-oxopentanoate  (cytosol)
   Genes: k141_94_4

3. Ketol-acid reductoisomerase, (R)-2,3-Dihydroxy-3-methylpentanoate forming (KARI_23dhmp_1)
   (R)-3-Hydroxy-3-methyl-2-oxopentanoate + H+ + Nicotinamide adenine dinucleotide phosphate - reduced → (R)-2,3-Dihydroxy-3-methylpentanoate + Nicotinamide adenine dinucleotide phosphate  (cytosol)
   Genes: k141_94_4

Genes: k141_107_93, k141_94_4